Purine and Pyrimidine Biosynthesis in an organism or community that the file does not name
Subsystem of NP_bin_49_pep (JianfengLiu1/Biohydrogen_GEMs_iMeta), a genome-scale metabolic model of an organism or community that the file does not name. It holds 20 reactions and 16 genes.
The model file names no subsystems; reactions are grouped by the subsystem or pathway that their identifiers have in BiGG, VMH, KEGG or MetaCyc, so a group may be only a fragment of its pathway.

reaction | equation | compartment | EC | gene rule | PMID
Adenylosuccinate synthase | L-Aspartate + GTP + IMP → N6-(1,2-Dicarboxyethyl)-AMP + GDP + 2 H+ + Phosphate | cytosol | 6.3.4.4 | NP_bin_49_GM000356 | -
Adenylsuccinate lyase | N6-(1,2-Dicarboxyethyl)-AMP ⇌ AMP + Fumarate | cytosol | 4.3.2.2 | NP_bin_49_GM000463 | -
Adenylosuccinate lyase | (S)-2-[5-Amino-1-(5-phospho-D-ribosyl)imidazole-4-carboxamido]succinate ⇌ 5-Amino-1-(5-Phospho-D-ribosyl)imidazole-4-carboxamide + Fumarate | cytosol | 4.3.2.2 | NP_bin_49_GM000463 | -
Phosphoribosylaminoimidazolecarboxamide formyltransferase | 10-Formyltetrahydrofolate + 5-Amino-1-(5-Phospho-D-ribosyl)imidazole-4-carboxamide ⇌ 5-Formamido-1-(5-phospho-D-ribosyl)imidazole-4-carboxamide + 5,6,7,8-Tetrahydrofolate | cytosol | 2.1.2.3 | NP_bin_49_GM001049 | -
IMP cyclohydrolase | H2O + IMP ⇌ 5-Formamido-1-(5-phospho-D-ribosyl)imidazole-4-carboxamide | cytosol | 2.1.2.3, 3.5.4.10 | NP_bin_49_GM001049 | -
Fumarate dependent DHORD | (S)-Dihydroorotate + Fumarate → Orotate + Succinate | cytosol | 1.3.98.1 | NP_bin_49_GM001294 | -
Orotate phosphoribosyltransferase | Orotidine 5'-phosphate + Diphosphate ⇌ Orotate + 5-Phospho-alpha-D-ribose 1-diphosphate | cytosol | 2.4.2.10 | NP_bin_49_GM000005 | -
Glutamine phosphoribosyldiphosphate amidotransferase | L-Glutamine + H2O + 5-Phospho-alpha-D-ribose 1-diphosphate → L-Glutamate + Diphosphate + 5-Phospho-beta-D-ribosylamine | cytosol | 2.4.2.14 | NP_bin_49_GM001140 | -
Phosphoribosylglycinamide synthase | ATP + Glycine + 5-Phospho-beta-D-ribosylamine ⇌ ADP + N1-(5-Phospho-D-ribosyl)glycinamide + H+ + Phosphate | cytosol | 6.3.4.13 | NP_bin_49_GM000766 | -
Aspartate carbamoyltransferase | L-Aspartate + Carbamoyl phosphate → N-Carbamoyl-L-aspartate + H+ + Phosphate | cytosol | 2.1.3.2 | NP_bin_49_GM000938 and NP_bin_49_GM000939 | -
Dihydroorotase | (S)-Dihydroorotate + H2O ⇌ N-Carbamoyl-L-aspartate + H+ | cytosol | 3.5.2.3 | NP_bin_49_GM000468 | -
CTP synthase (glutamine) | ATP + L-Glutamine + H2O + UTP → ADP + CTP + L-Glutamate + 2 H+ + Phosphate | cytosol | 6.3.4.2 | NP_bin_49_GM000589 | -
Dihydoorotic acid dehydrogenase (quinone8) | (S)-Dihydroorotate + Ubiquinone-8 → Orotate + Ubiquinol-8 | cytosol | - | NP_bin_49_GM000500 | -
Dihydroorotic acid (menaquinone-8) | (S)-Dihydroorotate + Menaquinone 8 → Menaquinol 8 + Orotate | cytosol | - | NP_bin_49_GM000500 and NP_bin_49_GM000501 | -
IMP dehydrogenase | H2O + IMP + NAD+ → H+ + NADH + Xanthosine 5'-phosphate | cytosol | 1.1.1.205 | - | -
GMP synthase | ATP + Ammonium + Xanthosine 5'-phosphate → AMP + GMP + 2 H+ + Diphosphate | cytosol | 6.3.5.2 | NP_bin_49_GM000235 | -
GMP synthase | ATP + L-Glutamine + H2O + Xanthosine 5'-phosphate → AMP + L-Glutamate + GMP + 2 H+ + Diphosphate | cytosol | 6.3.5.2 | NP_bin_49_GM000235 | -
Orotidine-5'-phosphate decarboxylase | H+ + Orotidine 5'-phosphate → CO2 + UMP | cytosol | 4.1.1.23 | NP_bin_49_GM000868 | -
Phosphoribosylaminoimidazolesuccinocarboxamide synthase | 5-amino-1-(5-phospho-D-ribosyl)imidazole-4-carboxylate + L-Aspartate + ATP → (S)-2-[5-Amino-1-(5-phospho-D-ribosyl)imidazole-4-carboxamido]succinate + ADP + H+ + Phosphate | cytosol | 6.3.2.6 | NP_bin_49_GM000097 | -
Phosphoribosylformylglycinamidine synthase | ATP + N2-Formyl-N1-(5-phospho-D-ribosyl)glycinamide + L-Glutamine + H2O → ADP + 2-(Formamido)-N1-(5-phospho-D-ribosyl)acetamidine + L-Glutamate + 2 H+ + Phosphate | cytosol | 6.3.5.3 | - | -

Genes: NP_bin_49_GM000463, NP_bin_49_GM000356, NP_bin_49_GM001049, NP_bin_49_GM000938, NP_bin_49_GM000939, NP_bin_49_GM000589, NP_bin_49_GM000500, NP_bin_49_GM000501, NP_bin_49_GM001294, NP_bin_49_GM000468, NP_bin_49_GM001140, NP_bin_49_GM000235, NP_bin_49_GM000868, NP_bin_49_GM000005, NP_bin_49_GM000766, NP_bin_49_GM000097